One subsystem of AGORA2 Corynebacterium glucuronolyticum ATCC 51867, a genome-scale metabolic model of Corynebacterium glucuronolyticum ATCC 51867, version 2.01: 5 reactions and 6 genes.

reaction | equation | compartment | EC | gene rule | PMID
2-dehydro-3-deoxy-6-phosphogalactonate aldolase | 2-Dehydro-3-deoxy-D-galactonate 6-phosphate <=> Glyceraldehyde 3-phosphate + Pyruvate | cytosol | 4.1.2.21 | g.2213.peg.804 | -
Galactokinase | ATP + D-Galactose => ADP + D-galactopyranose 1-phosphate + H+ | cytosol | 2.7.1.6 | g.2213.peg.1054 | -
Galactose-1-Phosphate Uridylyltransferase | D-galactopyranose 1-phosphate + H+ + UTP <=> Diphosphate + UDP-D-galactose(2-) | cytosol | 2.7.7.10, 2.7.7.64 | g.2213.peg.1234 | -
UDPglucose 4-Epimerase | UDPglucose <=> UDP-D-galactose(2-) | cytosol | 5.1.3.2 | g.2213.peg.659 or g.2213.peg.2060 | -
UTP-Glucose-1-Phosphate Uridylyltransferase | D-Glucose 1-phosphate + H+ + UTP <=> Diphosphate + UDPglucose | cytosol | 2.7.7.9 | g.2213.peg.1377 | -

Genes: g.2213.peg.804, g.2213.peg.1054, g.2213.peg.1234, g.2213.peg.1377, g.2213.peg.659, g.2213.peg.2060

Subsystem: Galactose metabolism